Lysine degradation in Toxoplasma gondii ME49
Subsystem of model_Tgondii_sampler (BioSystemsUM/merlinv4_paper), a genome-scale metabolic model of Toxoplasma gondii ME49. It holds 9 reactions and 14 genes.

1. Protein lysine + S-Adenosyl-L-methionine <=> Protein N6-methyl-L-lysine + S-Adenosyl-L-homocysteine (R03875__in), EC 2.1.1.354, 2.1.1.355, 2.1.1.356, 2.1.1.357, 2.1.1.369, 2.1.1.372, 2.1.1.370, 2.1.1.371, 2.1.1.359, 2.1.1.367, 2.1.1.368, 2.1.1.361, 2.1.1.364, 2.1.1.360, 2.1.1.59, 2.1.1.60
   Protein lysine + S-Adenosyl-L-methionine <=> Protein N6-methyl-L-lysine + S-Adenosyl-L-homocysteine  (inside)
   Genes: TGME49_269670 or TGME49_210270 or TGME49_231960 or SET1
   KEGG R03875

2. S-Adenosyl-L-methionine + Protein N6-methyl-L-lysine <=> S-Adenosyl-L-homocysteine + Protein N6,N6-dimethyl-L-lysine (R04866__in), EC 2.1.1.354, 2.1.1.355, 2.1.1.356, 2.1.1.357, 2.1.1.372, 2.1.1.370, 2.1.1.371, 2.1.1.359, 2.1.1.368, 2.1.1.362, 2.1.1.360, 2.1.1.59, 2.1.1.60
   S-Adenosyl-L-methionine + Protein N6-methyl-L-lysine <=> Protein N6,N6-dimethyl-L-lysine + S-Adenosyl-L-homocysteine  (inside)
   Genes: TGME49_269670 or TGME49_231960 or TGME49_210270 or SET1
   KEGG R04866

3. S-Adenosyl-L-methionine + Protein N6,N6-dimethyl-L-lysine <=> S-Adenosyl-L-homocysteine + Protein N6,N6,N6-trimethyl-L-lysine (R04867__in), EC 2.1.1.354, 2.1.1.355, 2.1.1.356, 2.1.1.372, 2.1.1.359, 2.1.1.366, 2.1.1.360, 2.1.1.59, 2.1.1.60
   Protein N6,N6-dimethyl-L-lysine + S-Adenosyl-L-methionine <=> Protein N6,N6,N6-trimethyl-L-lysine + S-Adenosyl-L-homocysteine  (inside)
   Genes: SET1 or TGME49_231960 or TGME49_210270 or TGME49_269670
   KEGG R04867

4. 4-Trimethylammoniobutanal + NAD+ + H2O <=> 4-Trimethylammoniobutanoate + NADH + H+ (R03283__in), EC 1.2.1.47, 1.2.1.3
   H2O + NAD+ + 4-Trimethylammoniobutanal <=> H+ + NADH + 4-Trimethylammoniobutanoate  (inside)
   Genes: TGME49_288450 or TGME49_264000
   KEGG R03283

5. L-Lysine <=> Cadaverine + CO2 (R00462__in), EC 4.1.1.18
   L-Lysine <=> Cadaverine + CO2  (inside)
   Genes: TGME49_266450 or TGME49_236570
   KEGG R00462

6. (S)-3-Hydroxybutanoyl-CoA <=> Crotonoyl-CoA + H2O (R03026__in), EC 4.2.1.17
   (S)-3-Hydroxybutanoyl-CoA <=> H2O + Crotonoyl-CoA  (inside)
   Genes: TGME49_317705 or TGME49_242390
   KEGG R03026

7. Glutaryl-CoA + Electron-transferring flavoprotein <=> Crotonoyl-CoA + Reduced electron-transferring flavoprotein + CO2 (R02488__in), EC 1.3.8.6
   Electron-transferring flavoprotein + Glutaryl-CoA <=> Crotonoyl-CoA + Reduced electron-transferring flavoprotein + CO2  (inside)
   Genes: TGME49_231900
   KEGG R02488

8. 2 Acetyl-CoA <=> CoA + Acetoacetyl-CoA (R00238__in), EC 2.3.1.9, 2.3.1.16
   2 Acetyl-CoA <=> Acetoacetyl-CoA + CoA  (inside)
   Genes: TGME49_273740 or TGME49_301120
   KEGG R00238

9. 2-Oxoadipate + CoA + NAD+ <=> Glutaryl-CoA + CO2 + NADH + H+ (R01933__in), EC 1.2.4.2, 2.3.1.61, 1.8.1.4
   NAD+ + 2-Oxoadipate + CoA <=> H+ + NADH + Glutaryl-CoA + CO2  (inside)
   Genes: PDHE3II
   KEGG R01933